Cardiolipin Biosynthesis CL(12:0/i-12:0/i-16:0/a-21:0) (SMP0619911)

Organism: Rattus norvegicus
Category: Metabolite Pathway / Metabolic
Propagated by homology from SMP0193037

Description:
Cardiolipin (CL) is an important component of the inner mitochondrial membrane where it constitutes about 20% of the total lipid composition. It is essential for the optimal function of numerous enzymes that are involved in mitochondrial energy metabolism (Wikipedia). Cardiolipin biosynthesis occurs mainly in the mitochondria, but there also exists an alternative synthesis route for CDP-diacylglycerol that takes place in the endoplasmic reticulum. This second route may supplement this pathway. All membrane-localized enzymes are coloured dark green in the image. First, dihydroxyacetone phosphate (or glycerone phosphate) from glycolysis is used by the cytosolic enzyme glycerol-3-phosphate dehydrogenase [NAD(+)] to synthesize sn-glycerol 3-phosphate. Second, the mitochondrial outer membrane enzyme glycerol-3-phosphate acyltransferase esterifies an acyl-group to the sn-1 position of sn-glycerol 3-phosphate to form 1-acyl-sn-glycerol 3-phosphate (lysophosphatidic acid or LPA). Third, the enzyme 1-acyl-sn-glycerol-3-phosphate acyltransferase converts LPA into phosphatidic acid (PA or 1,2-diacyl-sn-glycerol 3-phosphate) by esterifying an acyl-group to the sn-2 position of the glycerol backbone. PA is then transferred to the inner mitochondrial membrane to continue cardiolipin synthesis. Fourth, magnesium-dependent phosphatidate cytidylyltransferase catalyzes the conversion of PA into CDP-diacylglycerol. Fifth, CDP-diacylglycerol--glycerol-3-phosphate 3-phosphatidyltransferase synthesizes phosphatidylglycerophosphate (PGP). Sixth, phosphatidylglycerophosphatase and protein-tyrosine phosphatase dephosphorylates PGP to form phosphatidylglycerol (PG). Last, cardiolipin synthase catalyzes the synthesis of cardiolipin by transferring a phosphatidyl group from a second CDP-diacylglycerol to PG. It requires a divalent metal cation cofactor.

References:
PMID 15057822, PMID 22673903, PMID 15489334, PMID 15632090